Butanoate metabolism in Enterococcus faecalis D32
Subsystem of Path2Models BMID000000142199, a genome-scale metabolic model of Enterococcus faecalis D32. It holds 10 reactions and 16 genes.
The model assigns no subsystems; reactions are grouped by the KEGG pathway of their KEGG reaction, so a group may be only a fragment of its pathway. Arrows are two-way because the pipeline did not curate directions.

1. acetyl-CoA:acetoacetyl-CoA C-acetyltransferase (thioester-hydrolysing, carboxymethyl-forming), EC 2.3.3.10, 4.1.3.5
   H(+) + CoA + (3S)-3-hydroxy-3-methylglutaryl-CoA(5-) <=> acetoacetyl-CoA(4-) + H2O + acetyl-CoA(4-)  (intracellular)
   Genes: EFD32_1175

2. Acetyl-CoA:acetyl-CoA C-acetyltransferase, EC 2.3.1.16, 2.3.1.9
   CoA + acetoacetyl-CoA(4-) <=> 2 acetyl-CoA(4-)  (intracellular)
   Genes: EFD32_1176

3. Acetyl-CoA:formate C-acetyltransferase, EC 1.97.1.4, 2.3.1.54
   CoA + pyruvate <=> acetyl-CoA(4-) + formate  (intracellular)
   Genes: EFD32_1352 or EFD32_1165 or EFD32_1166 or EFD32_1167 or EFD32_1168 or EFD32_1396

4. pyruvate:ferredoxin 2-oxidoreductase (CoA-acetylating), EC 1.2.7.-, 1.2.7.1
   H(+) + CO(2) + reduced ferredoxin + acetyl-CoA(4-) <=> CoA + oxidized ferredoxin + pyruvate  (intracellular)
   Genes: EFD32_1165 or EFD32_1166 or EFD32_1167 or EFD32_1168 or EFD32_1352 or EFD32_1396 or EFD32_1749 or EFD32_2128

5. pyruvate:pyruvate acetaldehydetransferase (decarboxylating), EC 2.2.1.6, 4.1.3.18
   H(+) + 2 pyruvate <=> CO(2) + 2-acetyllactate  (intracellular)
   Genes: EFD32_1014

6. 2-Acetolactate carboxy-lyase, EC 4.1.1.5
   H(+) + 2-acetyllactate <=> CO(2) + (R)-acetoin  (intracellular)
   Genes: EFD32_1015

7. ATP:butanoate 1-phosphotransferase, EC 2.7.2.7
   ATP + butyrate <=> butanoyl phosphate(2-) + ADP  (intracellular)
   Genes: EFD32_1397

8. butanoyl-CoA:phosphate butanoyltransferase, EC 2.3.1.19
   CoA + butanoyl phosphate(2-) <=> butanoyl-CoA + phosphate  (intracellular)
   Genes: EFD32_1398

9. butanal:NAD+ oxidoreductase (CoA-acylating), EC 1.2.1.10, 1.2.1.57
   H(+) + NADH(2-) + butanoyl-CoA <=> butanal + CoA + NAD(+)  (intracellular)
   Genes: EFD32_0711

10. Succinate:ubiquinone oxidoreductase, EC 1.3.5.1
   succinate(2-) + Ubiquinone <=> Ubiquinol + fumarate(2-)  (intracellular)
   Genes: EFD32_2126

Genes: EFD32_1176, EFD32_1175, EFD32_1014, EFD32_1352, EFD32_1165, EFD32_1166, EFD32_1167, EFD32_1168, EFD32_1396, EFD32_1398, EFD32_0711, EFD32_1397, EFD32_1015, EFD32_1749, EFD32_2128, EFD32_2126